One subsystem of Path2Models BMID000000142646, a genome-scale metabolic model of Rivularia sp. PCC 7116: 16 reactions and 22 genes.
The model assigns no subsystems; reactions are grouped by the KEGG pathway of their KEGG reaction, so a group may be only a fragment of its pathway. Arrows are two-way because the pipeline did not curate directions.

reaction | equation | compartment | EC | gene rule | PMID
6-phospho-D-gluconate:NADP+ 2-oxidoreductase (decarboxylating) | CO(2) + D-ribulose 5-phosphate(2-) + NADPH <=> 6-phosphonatooxy-D-gluconate + NADP(+) | intracellular | 1.1.1.-, 1.1.1.44 | Riv7116_4386 | -
D-glucose-6-phosphate:NADP+ 1-oxidoreductase | H(+) + 6-O-phosphono-D-glucono-1,5-lactone + NADPH <=> NADP(+) + beta-D-glucose 6-phosphate(2-) | intracellular | 1.1.1.49 | Riv7116_1239 | -
Isocitrate:NADP+ oxidoreductase (decarboxylating) | CO(2) + 2-oxoglutarate + NADPH <=> NADP(+) + isocitrate(3-) | intracellular | 1.1.1.42 | Riv7116_6547 | -
glutathione:NADP+ oxidoreductase | H(+) + glutathione disulfide(2-) + NADPH <=> NADP(+) + 2 glutathione | intracellular | 1.6.4.2, 1.8.1.7 | Riv7116_0573 | -
glutathione:hydrogen-peroxide oxidoreductase | hydrogen peroxide + 2 glutathione <=> glutathione disulfide(2-) + 2 H2O | intracellular | 1.11.1.9 | Riv7116_2237 | -
gamma-L-glutamyl-L-cysteine:glycine ligase (ADP-forming) | H(+) + glutathione + ADP + phosphate <=> glycine + ATP + L-gamma-glutamyl-L-cysteinate(1-) | intracellular | 6.3.2.3 | Riv7116_0968 | -
R04951 | H2O + R-S-Cysteinylglycine <=> S-alkyl-L-cysteine + glycine | intracellular | 3.4.11.1, 3.4.11.2, 3.4.11.23, 3.4.13.- | Riv7116_5673 or Riv7116_0113 | -
L-cysteinylglycine dipeptidase | H2O + L-cysteinylglycine <=> glycine + L-cysteine zwitterion | intracellular | 3.4.11.1, 3.4.11.2, 3.4.11.23, 3.4.13.-, 3.4.13.18, 3.4.13.3 | Riv7116_5673 or Riv7116_0113 | -
glutathione gamma-glutamylaminopeptidase | H2O + glutathione <=> L-cysteinylglycine + L-glutamate | intracellular | 2.3.2.2, 3.4.11.4, 3.4.19.13 | Riv7116_5749 | -
glutathione:L-amino-acid 5-glutamyltransferase | H(+) + an L-amino acid + glutathione <=> 5-L-glutamyl amino acid + L-cysteinylglycine | intracellular | 2.3.2.2 | Riv7116_5749 | -
(5-Glutamyl)-peptide:amino-acid 5-glutamyltransferase | H2O + R-S-Glutathione <=> H(+) + R-S-Cysteinylglycine + L-glutamate | intracellular | 2.3.2.2 | Riv7116_5749 | -
5-oxo-L-proline amidohydrolase (ATP-hydrolysing) | 2 H2O + ATP + 5-oxo-L-prolinate <=> H(+) + ADP + L-glutamate + phosphate | intracellular | 3.5.2.9 | Riv7116_3389 | -
RX:glutathione R-transferase | hexyl group + R-S-Glutathione <=> glutathione + RX | intracellular | 2.5.1.18 | Riv7116_2251 or Riv7116_2857 or Riv7116_3320 or Riv7116_3756 or Riv7116_3957 or Riv7116_4606 or Riv7116_4838 or Riv7116_5225 or Riv7116_5707 or Riv7116_6557 | -
S-adenosylmethioninamine:spermidine 3-aminopropyltransferase | H(+) + 5'-S-methyl-5'-thioadenosine + spermine(4+) <=> spermidine(3+) + S-adenosylmethioninaminium | intracellular | 2.5.1.16, 2.5.1.22 | Riv7116_2859 or Riv7116_5562 | -
S-adenosylmethioninamine:putrescine 3-aminopropyltransferase | H(+) + spermidine(3+) + 5'-S-methyl-5'-thioadenosine <=> putrescine + S-adenosylmethioninaminium | intracellular | 2.5.1.16 | Riv7116_2859 or Riv7116_5562 | -
S-adenosylmethioninamine:cadaverine 3-aminopropyltransferase | H(+) + 5'-S-methyl-5'-thioadenosine + aminopropylcadaverine <=> S-adenosylmethioninaminium + cadaverine | intracellular | 2.5.1.16 | Riv7116_2859 or Riv7116_5562 | -

Subsystem: Glutathione metabolism